One subsystem of SRR9220193.asm1 (Gibbons-Lab/2021_microbiome_course_data), a genome-scale metabolic model of an organism or community that the file does not name: 22 reactions and 28 genes.
The model file names no subsystems; reactions are grouped by the subsystem or pathway that their identifiers have in BiGG, VMH, KEGG or MetaCyc, so a group may be only a fragment of its pathway.

reaction | equation | compartment | EC | gene rule | PMID
AADb | Acetate + ATP <=> Acetyl-adenylate + Diphosphate | cytosol | - | k141_107_54 | -
AADa | Acetyl-adenylate + CoA <=> Acetyl-CoA + AMP | cytosol | - | k141_107_54 | -
Acetaldehyde dehydrogenase (acetylating) | Acetaldehyde + CoA + NAD+ <=> Acetyl-CoA + H+ + NADH | cytosol | 1.2.1.10 | k141_23_11 | -
Phosphotransacetylase | Acetyl-CoA + Phosphate <=> Acetyl phosphate + CoA | cytosol | 2.3.1.8 | k141_129_7 | -
Acetate kinase | Acetate + ATP <=> Acetyl phosphate + ADP | cytosol | 2.7.2.1, 2.7.2.15 | k141_60_19 | -
2-alpha-Hydroxyethylthiamine diphosphate lipoamide | Hydroxy ethyl Thiamin diphosphate + Lipoamide <=> S-Acetyldihydrolipoamide + Thiamine diphosphate | cytosol | - | k141_180_55 or (k141_180_55 and k141_180_56) | -
Acetyl-CoA synthetase | Acetate + ATP + CoA => Acetyl-CoA + AMP + Diphosphate | cytosol | 6.2.1.1 | k141_107_54 | -
Aldose reductase (acetol) | Acetol cytosol + H+ + NADPH => (S)-Propane-1,2-diol + NADP+ | cytosol | - | k141_23_11 or k141_49_117 or k141_67_25 | -
L LACD | 2 Ferricytochrome c C42H52FeN8O6S2 + L-Lactate => 2 Ferrocytochrome c C42H53FeN8O6S2 + Pyruvate | cytosol | - | k141_111_33 | -
D3AIBT | D-3-Amino-isobutanoate + Pyruvate <=> 2-Methyl-3-oxopropanoate + L-Alanine | cytosol | - | - | -
D-lactate dehydrogenase | D-Lactate + NAD+ <=> H+ + NADH + Pyruvate | cytosol | 1.1.1.28 | k141_54_8 | -
Pyruvate formate lyase | CoA + Pyruvate => Acetyl-CoA + Formate | cytosol | 2.3.1.54 | k141_49_36 or k141_49_37 or (k141_49_36 and k141_49_37) | -
Pyruvate flavodoxin oxidoreductase | CoA + Flavodoxin (oxidized) - obsolete + H+ + Pyruvate => Acetyl-CoA + CO2 + Flavodoxin (reduced) - obsolete | cytosol | 1.2.7.-, 1.2.7.1 | k141_64_27 | -
Pyruvate oxidase | H+ + O2 + Phosphate + Pyruvate => Acetyl phosphate + CO2 + Hydrogen peroxide | cytosol | - | k141_25_5 | -
Lactate racemase | L-Lactate <=> D-Lactate | cytosol | 5.1.2.1 | k141_27_6 | -
Sodium transport out via ABC system | ATP [cytosol] + H2O [cytosol] + Sodium [cytosol] => ADP [cytosol] + H+ [cytosol] + Sodium [extracellular space] + Phosphate [cytosol] | several | 3.6.3.15, 3.6.3.7 | k141_4_11 or (k141_86_34 and k141_86_35 and k141_86_36 and k141_86_37 and k141_86_40) | -
Oxaloacetate decarboxylase | H+ + Oxaloacetate => CO2 + Pyruvate | cytosol | 1.1.1.38, 1.1.1.40, 4.1.1.3 | k141_67_26 and k141_67_33 | -
Oxaloacetate decarboxylase sodium pump | H+ [cytosol] + 2 Sodium [cytosol] + Oxaloacetate [cytosol] => CO2 [cytosol] + 2 Sodium [periplasm] + Pyruvate [cytosol] | several | - | k141_67_26 and k141_67_33 | -
Alcohol dehydrogenase  reverse rxn  acetaldehyde   ethanol | Acetaldehyde + H+ + NADH <=> Ethanol + NAD+ | cytosol | 1.1.1.1, 1.1.1.71 | k141_129_24 or k141_29_18 or k141_92_62 | -
Alcohol dehydrogenase (ethanol) | Ethanol + NAD+ <=> Acetaldehyde + H+ + NADH | cytosol | 1.1.1.1, 1.1.1.71 | k141_23_11 | -
MLG | Reduced glutathione + H+ + Methylglyoxal => S-lactoyl-glutathione | cytosol | - | k141_86_32 | -
SLGH | H2O + S-lactoyl-glutathione => Reduced glutathione + 2 H+ + D-Lactate | cytosol | - | k141_180_24 | -

Genes: k141_107_54, k141_23_11, k141_60_19, k141_180_55, k141_180_56, k141_129_24, k141_29_18, k141_92_62, k141_49_117, k141_67_25, k141_54_8, k141_111_33, k141_27_6, k141_86_32, k141_4_11, k141_86_34, k141_86_35, k141_86_36, k141_86_37, k141_86_40, k141_67_26, k141_67_33, k141_49_36, k141_49_37, k141_64_27, k141_129_7, k141_25_5, k141_180_24

Subsystem: Pyruvate metabolism